nicotine biosynthesis in an organism or community that the file does not name
Subsystem of output_pathwaytools_ec042 (PaulineGHG/aucomana), a genome-scale metabolic model of an organism or community that the file does not name. It holds 3 reactions and 3 genes.

1. L-aspartate oxidase (quinolinate synthetase B). (L-ASPARTATE-OXID-RXN)
   L-aspartate + dioxygen -> H+ + 2-iminosuccinate + hydrogen peroxide  (cytosol)
   Genes: EC042_2778

2. quinolinate synthetase A (QUINOLINATE-SYNTHA-RXN)
   2-iminosuccinate + glycerone phosphate -> quinolinate + 2 H2O + phosphate  (cytosol)
   Genes: EC042_0770

3. nicotinate-nucleotide pyrophosphorylase [carboxylating] (QUINOPRIBOTRANS-RXN)
   5-phospho-α-D-ribose 1-diphosphate + quinolinate + 2 H+ -> CO2 + β-nicotinate D-ribonucleotide + diphosphate  (cytosol)
   Genes: EC042_0108